One subsystem of Lactobacillus sp. UBA5800 (Tjmoutinho/Lactobacillus), a genome-scale metabolic model of Lactobacillus sp. UBA5800: 3 reactions and 2 genes.
The model file names no subsystems; reactions are grouped by the subsystem or pathway that their identifiers have in BiGG, VMH, KEGG or MetaCyc, so a group may be only a fragment of its pathway.

- ATP + Riboflavin <-> ADP + FMN + H+ in the cytosol. ATP:riboflavin 5'-phosphotransferase (EC 2.7.1.26), encoded by 1946727_._3_._peg_._311 and 1946727_._3_._peg_._311.
- ATP + FMN -> PPi + FAD in the cytosol. ATP:FMN adenylyltransferase (EC 2.7.7.2), encoded by 1946727_._3_._peg_._311 and 1946727_._3_._peg_._311.
- H2O + H+ + 2,5-Diamino-6-(5'-phosphoribosylamino)-4-pyrimidineone -> NH3 + 5-Amino-6--5-phosphoribosylaminouracil in the cytosol. 2,5-Diamino-6-hydroxy-4-(5-phosphoribosylamino)-pyrimidine 2-aminohydrolase (EC 3.5.4.26), encoded by 1946727_._3_._peg_._642.

Genes: 1946727_._3_._peg_._311, 1946727_._3_._peg_._642

Subsystem: Riboflavin metabolism